# Biosynthesis of nucleotide sugars - Octopus bimaculoides (California two-spot octopus)
KEGG pathway obi01250
Organism: Octopus bimaculoides (California two-spot octopus) (Eukaryotes > Animals > other Protostomes > Mollusks)
Genes are placed on KEGG's reference pathway by orthology. The organism may not use every step.
Class: Pathway map

UDP-GlcNAc biosynthesis, eukaryotes, Fru-6P => UDP-GlcNAc (module M00892, complete in this genome)
(1) D-Fructose 6-phosphate => D-Glucosamine 6-phosphate. L-Glutamine + D-Fructose 6-phosphate <=> L-Glutamate + D-Glucosamine 6-phosphate (R00768, EC 2.6.1.16). Catalysed by glutamine---fructose-6-phosphate transaminase (isomerizing): 106875022.
(2) D-Glucosamine 6-phosphate => N-Acetyl-D-glucosamine 6-phosphate. Acetyl-CoA + D-Glucosamine 6-phosphate <=> CoA + N-Acetyl-D-glucosamine 6-phosphate (R02058, EC 2.3.1.4). Catalysed by glucosamine-phosphate N-acetyltransferase: 106873919.
(3) N-Acetyl-D-glucosamine 6-phosphate <=> N-Acetyl-alpha-D-glucosamine 1-phosphate (R08193, EC 5.4.2.3). Catalysed by phosphoacetylglucosamine mutase: 106875741.
(4) N-Acetyl-alpha-D-glucosamine 1-phosphate => UDP-N-acetyl-alpha-D-glucosamine. UTP + N-Acetyl-alpha-D-glucosamine 1-phosphate <=> Diphosphate + UDP-N-acetyl-alpha-D-glucosamine (R00416, EC 2.7.7.23). Catalysed by UDP-N-acetylglucosamine/UDP-N-acetylgalactosamine diphosphorylase: 106878995.

UDP-Glc biosynthesis, Glc => UDP-Glc (module M00549, complete in this genome)
(1) alpha-D-Glucose => alpha-D-Glucose 6-phosphate. ATP + alpha-D-Glucose <=> ADP + alpha-D-Glucose 6-phosphate (R01786, EC 2.7.1.1). Catalysed by hexokinase: 106867655, 106877604, 106878013.
(2) alpha-D-Glucose 6-phosphate => D-Glucose 1-phosphate. D-Glucose 1-phosphate <=> alpha-D-Glucose 6-phosphate (R00959, EC 5.4.2.2). Catalysed by phosphoglucomutase: 106876411; phosphoglucomutase / phosphopentomutase: 106870409.
(3) D-Glucose 1-phosphate => UDP-glucose. UTP + D-Glucose 1-phosphate <=> Diphosphate + UDP-glucose (R00289, EC 2.7.7.9). Catalysed by UTP--glucose-1-phosphate uridylyltransferase: 106875382, 106883902.

GDP-Man biosynthesis, Man => GDP-Man (module M01015, complete in this genome)
(1) D-Mannose => D-Mannose 6-phosphate. ATP + D-Mannose <=> ADP + D-Mannose 6-phosphate (R01326, EC 2.7.1.1). Catalysed by hexokinase: 106867655, 106877604, 106878013.
(2) D-Mannose 6-phosphate <=> D-Mannose 1-phosphate (R01818, EC 5.4.2.8). Catalysed by phosphomannomutase: 106878409.
(3) D-Mannose 1-phosphate => GDP-mannose. GTP + D-Mannose 1-phosphate <=> Diphosphate + GDP-mannose (R00885, EC 2.7.7.13). Catalysed by mannose-1-phosphate guanylyltransferase: 106870705, 106883859.

UDP-Gal biosynthesis, Gal => UDP-Gal (module M00554, complete in this genome)
(1) alpha-D-Galactose => alpha-D-Galactose 1-phosphate. ATP + alpha-D-Galactose <=> ADP + alpha-D-Galactose 1-phosphate (R01092, EC 2.7.1.6). Catalysed by galactokinase: 106871097.
(2) alpha-D-Galactose 1-phosphate => UDP-alpha-D-galactose. UDP-glucose + alpha-D-Galactose 1-phosphate <=> D-Glucose 1-phosphate + UDP-alpha-D-galactose (R00955, EC 2.7.7.12). Catalysed by UDPglucose--hexose-1-phosphate uridylyltransferase: 106871801.

GDP-L-Fuc biosynthesis, GDP-Man => GDP-L-Fuc (module M01016, complete in this genome)
(1) GDP-mannose => GDP-4-dehydro-6-deoxy-D-mannose. GDP-mannose <=> GDP-4-dehydro-6-deoxy-D-mannose + H2O (R00888, EC 4.2.1.47). Catalysed by GDPmannose 4,6-dehydratase: 106879805.
(2) GDP-4-dehydro-6-deoxy-D-mannose => GDP-L-fucose. GDP-L-fucose + NADP+ <=> GDP-4-dehydro-6-deoxy-D-mannose + NADPH + H+ (R05692, EC 1.1.1.271). Catalysed by GDP-L-fucose synthase: 106877029.

GDP-L-Fuc biosynthesis, L-Fuc => GDP-L-Fuc (module M01001, complete in this genome)
(1) L-Fucose => L-Fucose 1-phosphate. ATP + L-Fucose <=> ADP + L-Fucose 1-phosphate (R03161, EC 2.7.1.52). Catalysed by fucokinase: 106872675.
(2) L-Fucose 1-phosphate => GDP-L-fucose. GTP + L-Fucose 1-phosphate <=> Diphosphate + GDP-L-fucose (R01951, EC 2.7.7.30). Catalysed by fucose-1-phosphate guanylyltransferase: 106880712.

UDP-Xyl/L-Ara biosynthesis, UDP-Glc => UDP-Xyl => UDP-L-Ala (module M00997, partly present)
(1) UDP-glucose => UDP-glucuronate. UDP-glucose + H2O + 2 NAD+ <=> UDP-glucuronate + 2 NADH + 2 H+ (R00286, EC 1.1.1.22). Catalysed by UDPglucose 6-dehydrogenase: 106872643.
(2) UDP-glucuronate => UDP-D-xylose. UDP-glucuronate <=> UDP-D-xylose + CO2 (R01384, EC 4.1.1.35). Catalysed by UDP-glucuronate decarboxylase: 106870180.
(3) UDP-D-xylose <=> UDP-L-arabinose. Reaction R01473. No gene is listed for this step.

Further reactions
  dTDP-glucose => dTDP-4-oxo-6-deoxy-D-glucose. dTDP-glucose <=> dTDP-4-oxo-6-deoxy-D-glucose + H2O (R06513, EC 4.2.1.46). Catalysed by dTDP-glucose 4,6-dehydratase: 106881531.
  D-Fructose 6-phosphate <=> D-Mannose 6-phosphate. D-Mannose 6-phosphate <=> D-Fructose 6-phosphate (R00772, EC 5.3.1.8). Catalysed by mannose-6-phosphate isomerase: 106868451.
  N-Acetyl-alpha-D-galactosamine 1-phosphate => UDP-N-acetyl-D-galactosamine. UTP + N-Acetyl-alpha-D-galactosamine 1-phosphate <=> Diphosphate + UDP-N-acetyl-D-galactosamine (R10183, EC 2.7.7.83). Catalysed by UDP-N-acetylglucosamine/UDP-N-acetylgalactosamine diphosphorylase: 106878995.
  myo-Inositol => D-Glucuronate. myo-Inositol + Oxygen <=> D-Glucuronate + H2O (R01184, EC 1.13.99.1). Catalysed by inositol oxygenase: 106870030.
  N-Acetyl-D-glucosamine => N-Acetyl-D-glucosamine 6-phosphate. ATP + N-Acetyl-D-glucosamine <=> ADP + N-Acetyl-D-glucosamine 6-phosphate (R01201, EC 2.7.1.59). Catalysed by N-acetylglucosamine kinase: 106868603.
  UDP-glucose <=> UDP-alpha-D-galactose (R00291, EC 5.1.3.2). Catalysed by UDP-glucose 4-epimerase: 106875314.
  alpha-D-Glucose 6-phosphate <=> D-Fructose 6-phosphate (R13199, EC 5.3.1.9). Catalysed by glucose-6-phosphate isomerase: 106872920.
  D-Fructose => D-Fructose 6-phosphate. ATP + D-Fructose <=> ADP + D-Fructose 6-phosphate (R00760, EC 2.7.1.1). Catalysed by hexokinase: 106867655, 106877604, 106878013.
  D-Glucosamine => D-Glucosamine 6-phosphate. ATP + D-Glucosamine <=> ADP + D-Glucosamine 6-phosphate (R01961, EC 2.7.1.1). Catalysed by hexokinase: 106867655, 106877604, 106878013.
  N-Acetyl-D-galactosamine => N-Acetyl-alpha-D-galactosamine 1-phosphate. N-Acetyl-D-galactosamine + ATP <=> N-Acetyl-alpha-D-galactosamine 1-phosphate + ADP (R08967, EC 2.7.1.157). Catalysed by N-acetylgalactosamine kinase: 106875465.

Modules complete in this genome
  UDP-Glc biosynthesis, Glc => UDP-Glc (M00549)
  UDP-Gal biosynthesis, Gal => UDP-Gal (M00554)
  UDP-GlcNAc biosynthesis, eukaryotes, Fru-6P => UDP-GlcNAc (M00892)
  GDP-L-Fuc biosynthesis, GDP-Man => GDP-L-Fuc (M01016)
  UDP-GlcNAc biosynthesis, GlcNAc => UDP-GlcNAc (M01003)
  GDP-Man biosynthesis, Man => GDP-Man (M01015)
  GDP-L-Fuc biosynthesis, L-Fuc => GDP-L-Fuc (M01001)
  GDP-Man biosynthesis, Fru-6P => GDP-Man (M01000)
